A KEGG organism pathway
Organism: Pantoea ananatis AJ13355 (Prokaryotes > Bacteria > Enterobacteria > Pantoea) (part 1 of 2)
Genes are placed on KEGG's reference pathway by orthology. The organism may not use every step.

Reaction sequence 1
1) L-Glutamate => L-Glutamyl-tRNA(Glu). tRNA(Glu) + L-Glutamate + ATP <=> L-Glutamyl-tRNA(Glu) + Diphosphate + AMP (R05578, EC 6.1.1.17). Catalysed by glutamyl-tRNA synthetase: gltX (PAJ_2039).
2) L-Glutamyl-tRNA(Glu) => (S)-4-Amino-5-oxopentanoate. L-Glutamyl-tRNA(Glu) + NADPH + H+ <=> (S)-4-Amino-5-oxopentanoate + tRNA(Glu) + NADP+ (R04109, EC 1.2.1.70). Catalysed by glutamyl-tRNA reductase: hemA (PAJ_0991).
3) (S)-4-Amino-5-oxopentanoate => 5-Aminolevulinate. 5-Aminolevulinate <=> (S)-4-Amino-5-oxopentanoate (R02272, EC 5.4.3.8). Catalysed by glutamate-1-semialdehyde 2,1-aminomutase: hemL (PAJ_0127).
4) 5-Aminolevulinate => Porphobilinogen. 2 5-Aminolevulinate <=> Porphobilinogen + 2 H2O (R00036, EC 4.2.1.24). Catalysed by porphobilinogen synthase: hemB (PAJ_2971).
5) Porphobilinogen => Hydroxymethylbilane. 4 Porphobilinogen + H2O <=> Hydroxymethylbilane + 4 Ammonia (R00084, EC 2.5.1.61). Catalysed by hydroxymethylbilane synthase: hemC (PAJ_3322).
6) Hydroxymethylbilane => Uroporphyrinogen III. Hydroxymethylbilane <=> Uroporphyrinogen III + H2O (R03165, EC 4.2.1.75). Catalysed by uroporphyrinogen-III synthase: hemD (PAJ_3321).
7) Uroporphyrinogen III => Coproporphyrinogen III. Uroporphyrinogen III <=> Coproporphyrinogen III + 4 CO2 (R03197, EC 4.1.1.37). Catalysed by uroporphyrinogen decarboxylase: hemE (PAJ_3383).
8) Coproporphyrinogen III => Protoporphyrinogen IX. Coproporphyrinogen III + Oxygen <=> Protoporphyrinogen IX + 2 CO2 + 2 H2O (R03220, EC 1.3.3.3). Catalysed by coproporphyrinogen III oxidase: hemF (PAJ_2063). Alternatively: Coproporphyrinogen III + 2 S-Adenosyl-L-methionine <=> Protoporphyrinogen IX + 2 CO2 + 2 L-Methionine + 2 5'-Deoxyadenosine (R06895, EC 1.3.98.3). Catalysed by oxygen-independent coproporphyrinogen III oxidase: hemN (PAJ_3155).
9) Protoporphyrinogen IX => Protoporphyrin. Protoporphyrinogen IX + 3 Quinone <=> Protoporphyrin + 3 Hydroquinone (R09489, EC 1.3.5.3). Catalysed by menaquinone-dependent protoporphyrinogen oxidase: hemG (PAJ_3365).
10) Protoporphyrin => Heme. Protoporphyrin + Fe2+ <=> Heme + 2 H+ (R00310, EC 4.98.1.1). Catalysed by protoporphyrin/coproporphyrin ferrochelatase: hemH (PAJ_1634).

Reaction sequence 2
1) Malonyl-[acyl-carrier protein] => Malonyl-[acp] methyl ester. S-Adenosyl-L-methionine + Malonyl-[acyl-carrier protein] <=> S-Adenosyl-L-homocysteine + Malonyl-[acp] methyl ester (R09543, EC 2.1.1.197). Catalysed by malonyl-CoA O-methyltransferase: bioC (PAJ_0537).
2) Malonyl-[acp] methyl ester => 3-Ketoglutaryl-[acp] methyl ester. Malonyl-[acp] methyl ester + Malonyl-[acyl-carrier protein] <=> 3-Ketoglutaryl-[acp] methyl ester + CO2 + Acyl-carrier protein (R10115, EC 2.3.1.179, 2.3.1.41). Catalysed by 3-oxoacyl-[acyl-carrier-protein] synthase I: fabB (PAJ_1970), fabF (PAJ_3703); 3-oxoacyl-[acyl-carrier-protein] synthase II: fabF (PAJ_0831), fabF (PAJ_3706).
3) 3-Ketoglutaryl-[acp] methyl ester => 3-Hydroxyglutaryl-[acp] methyl ester. 3-Ketoglutaryl-[acp] methyl ester + NADPH + H+ <=> 3-Hydroxyglutaryl-[acp] methyl ester + NADP+ (R10116, EC 1.1.1.100). Catalysed by 3-oxoacyl-[acyl-carrier protein] reductase: fabG (PAJ_0829), fabG (PAJ_1265), fabG (PAJ_1587), fabG (PAJ_1588), fabG (PAJ_3705).
4) 3-Hydroxyglutaryl-[acp] methyl ester => Enoylglutaryl-[acp] methyl ester. 3-Hydroxyglutaryl-[acp] methyl ester <=> Enoylglutaryl-[acp] methyl ester + H2O (R10117, EC 4.2.1.59). Catalysed by 3-hydroxyacyl-[acyl-carrier-protein] dehydratase: fabZ (PAJ_0150).
5) Enoylglutaryl-[acp] methyl ester => Glutaryl-[acp] methyl ester. Enoylglutaryl-[acp] methyl ester + NADPH + H+ <=> Glutaryl-[acp] methyl ester + NADP+ (R10118, EC 1.3.1.10). Catalysed by enoyl-[acyl-carrier protein] reductase I: fabI (PAJ_1359).
6) Glutaryl-[acp] methyl ester => 3-Ketopimeloyl-[acp] methyl ester. Glutaryl-[acp] methyl ester + Malonyl-[acyl-carrier protein] <=> 3-Ketopimeloyl-[acp] methyl ester + CO2 + Acyl-carrier protein (R10119, EC 2.3.1.179, 2.3.1.41). Catalysed by 3-oxoacyl-[acyl-carrier-protein] synthase I: fabB, fabF; 3-oxoacyl-[acyl-carrier-protein] synthase II: fabF.
7) 3-Ketopimeloyl-[acp] methyl ester => 3-Hydroxypimeloyl-[acp] methyl ester. 3-Ketopimeloyl-[acp] methyl ester + NADPH + H+ <=> 3-Hydroxypimeloyl-[acp] methyl ester + NADP+ (R10120, EC 1.1.1.100). Catalysed by 3-oxoacyl-[acyl-carrier protein] reductase: fabG.
8) 3-Hydroxypimeloyl-[acp] methyl ester => Enoylpimeloyl-[acp] methyl ester. 3-Hydroxypimeloyl-[acp] methyl ester <=> Enoylpimeloyl-[acp] methyl ester + H2O (R10121, EC 4.2.1.59). Catalysed by 3-hydroxyacyl-[acyl-carrier-protein] dehydratase: fabZ.
9) Enoylpimeloyl-[acp] methyl ester => Pimeloyl-[acyl-carrier protein] methyl ester. Enoylpimeloyl-[acp] methyl ester + NADPH + H+ <=> Pimeloyl-[acyl-carrier protein] methyl ester + NADP+ (R10122, EC 1.3.1.10). Catalysed by enoyl-[acyl-carrier protein] reductase I: fabI.
10) Pimeloyl-[acyl-carrier protein] methyl ester => Pimeloyl-[acyl-carrier protein]. Pimeloyl-[acyl-carrier protein] methyl ester + H2O <=> Pimeloyl-[acyl-carrier protein] + Methanol (R09725, EC 3.1.1.85). Catalysed by pimeloyl-[acyl-carrier protein] methyl ester esterase: bioH (PAJ_2912).

Reaction sequence 3
1) GTP => 2,5-Diamino-6-(5-phospho-D-ribosylamino)pyrimidin-4(3H)-one. GTP + 4 H2O <=> Formate + 2,5-Diamino-6-(5-phospho-D-ribosylamino)pyrimidin-4(3H)-one + 2 Orthophosphate (R00425, EC 3.5.4.25). Catalysed by GTP cyclohydrolase II: ribA (PAJ_1376).
2) 2,5-Diamino-6-(5-phospho-D-ribosylamino)pyrimidin-4(3H)-one => 5-Amino-6-(5'-phosphoribosylamino)uracil. 2,5-Diamino-6-(5-phospho-D-ribosylamino)pyrimidin-4(3H)-one + H2O <=> 5-Amino-6-(5'-phosphoribosylamino)uracil + Ammonia (R03459, EC 3.5.4.26). Catalysed by diaminohydroxyphosphoribosylaminopyrimidine deaminase / 5-amino-6-(5-phosphoribosylamino)uracil reductase: ribD (PAJ_0295).
3) 5-Amino-6-(5'-phosphoribosylamino)uracil => 5-Amino-6-(5'-phospho-D-ribitylamino)uracil. 5-Amino-6-(5'-phospho-D-ribitylamino)uracil + NADP+ <=> 5-Amino-6-(5'-phosphoribosylamino)uracil + NADPH + H+ (R03458, EC 1.1.1.193). Catalysed by diaminohydroxyphosphoribosylaminopyrimidine deaminase / 5-amino-6-(5-phosphoribosylamino)uracil reductase: ribD.
4) 5-Amino-6-(5'-phospho-D-ribitylamino)uracil => 5-Amino-6-(1-D-ribitylamino)uracil. 5-Amino-6-(5'-phospho-D-ribitylamino)uracil + H2O <=> 5-Amino-6-(1-D-ribitylamino)uracil + Orthophosphate (R07280, EC 3.1.3.104). Catalysed by FMN hydrolase / 5-amino-6-(5-phospho-D-ribitylamino)uracil phosphatase: ybjI (PAJ_0430); FMN hydrolase / 5-amino-6-(5-phospho-D-ribitylamino)uracil phosphatase: yigB (PAJ_3328).
5) New starting compound: D-Ribulose 5-phosphate => L-3,4-Dihydroxybutan-2-one 4-phosphate. D-Ribulose 5-phosphate <=> L-3,4-Dihydroxybutan-2-one 4-phosphate + Formate (R07281, EC 4.1.99.12). Catalysed by 3,4-dihydroxy 2-butanone 4-phosphate synthase: ribB (PAJ_2622).
6) 5-Amino-6-(1-D-ribitylamino)uracil + L-3,4-Dihydroxybutan-2-one 4-phosphate => 6,7-Dimethyl-8-(D-ribityl)lumazine. 5-Amino-6-(1-D-ribitylamino)uracil + L-3,4-Dihydroxybutan-2-one 4-phosphate <=> 6,7-Dimethyl-8-(D-ribityl)lumazine + 2 H2O + Orthophosphate (R04457, EC 2.5.1.78). Catalysed by 6,7-dimethyl-8-ribityllumazine synthase: ribH (PAJ_0296), ribH (PAJ_p0036).
7) 6,7-Dimethyl-8-(D-ribityl)lumazine => Riboflavin. 2 6,7-Dimethyl-8-(D-ribityl)lumazine <=> Riboflavin + 5-Amino-6-(1-D-ribitylamino)uracil (R00066, EC 2.5.1.9). Catalysed by riboflavin synthase: ribE (PAJ_1071).
8) Riboflavin => FMN. ATP + Riboflavin <=> ADP + FMN (R00549, EC 2.7.1.26). Catalysed by riboflavin kinase / FMN adenylyltransferase: ribF (PAJ_0014).
9) FMN => FAD. ATP + FMN <=> Diphosphate + FAD (R00161, EC 2.7.7.2). Catalysed by riboflavin kinase / FMN adenylyltransferase: ribF.

Reaction sequence 4
1) Chorismate <=> 4-Hydroxybenzoate. 4-Hydroxybenzoate + Pyruvate <=> Chorismate (R01302, EC 4.1.3.40). Catalysed by chorismate lyase: ubiC (PAJ_3412).
2) 4-Hydroxybenzoate + all-trans-Polyprenyl diphosphate => 4-Hydroxy-3-polyprenylbenzoate. all-trans-Polyprenyl diphosphate + 4-Hydroxybenzoate <=> 4-Hydroxy-3-polyprenylbenzoate + Diphosphate (R05000, EC 2.5.1.39). Catalysed by 4-hydroxybenzoate polyprenyltransferase: ubiA (PAJ_3413).
3) 4-Hydroxy-3-polyprenylbenzoate => 2-Polyprenylphenol. 2-Polyprenylphenol + CO2 <=> 4-Hydroxy-3-polyprenylbenzoate (R04985, EC 4.1.1.98). Catalysed by 4-hydroxy-3-polyprenylbenzoate decarboxylase: ubiD (PAJ_3358); flavin prenyltransferase: pad1 (PAJ_0970), ubiX (PAJ_1952).
4) 2-Polyprenylphenol => 2-Polyprenyl-6-hydroxyphenol. 2-Polyprenylphenol + NADPH + H+ + Oxygen <=> 2-Polyprenyl-6-hydroxyphenol + NADP+ + H2O (R08768, EC 1.14.13.240). Catalysed by 2-polyprenylphenol 6-hydroxylase: visC (PAJ_2418).
5) 2-Polyprenyl-6-hydroxyphenol => 2-Polyprenyl-6-methoxyphenol. 2-Polyprenyl-6-hydroxyphenol + S-Adenosyl-L-methionine <=> 2-Polyprenyl-6-methoxyphenol + S-Adenosyl-L-homocysteine (R08769, EC 2.1.1.222). Catalysed by 2-polyprenyl-6-hydroxyphenyl methylase / 3-demethylubiquinone-9 3-methyltransferase: ubiG (PAJ_1903).
6) 2-Polyprenyl-6-methoxyphenol => 2-Methoxy-6-all-trans-polyprenyl-1,4-benzoquinol. 2-Polyprenyl-6-methoxyphenol + Oxygen <=> 2-Methoxy-6-all-trans-polyprenyl-1,4-benzoquinol + H2O (R12658, EC 1.14.13.-). Catalysed by 2-octaprenyl-6-methoxyphenol hydroxylase: ubiH (PAJ_2419).
7) 2-Methoxy-6-all-trans-polyprenyl-1,4-benzoquinol => 5-Methoxy-2-methyl-3-(all-trans-polyprenyl)benzene-1,4-diol. S-Adenosyl-L-methionine + 2-Methoxy-6-all-trans-polyprenyl-1,4-benzoquinol <=> S-Adenosyl-L-homocysteine + 5-Methoxy-2-methyl-3-(all-trans-polyprenyl)benzene-1,4-diol (R09737, EC 2.1.1.201). Catalysed by demethylmenaquinone methyltransferase / 2-methoxy-6-polyprenyl-1,4-benzoquinol methylase: ubiE (PAJ_3350).
8) 5-Methoxy-2-methyl-3-(all-trans-polyprenyl)benzene-1,4-diol => 3-Demethylubiquinol. 5-Methoxy-2-methyl-3-(all-trans-polyprenyl)benzene-1,4-diol + Reduced acceptor + Oxygen <=> 3-Demethylubiquinol + Acceptor + H2O (R12067, EC 1.14.99.60). Catalysed by 3-demethoxyubiquinol 3-hydroxylase: ubiF (PAJ_0463).
9) 3-Demethylubiquinol => Ubiquinol. S-Adenosyl-L-methionine + 3-Demethylubiquinol <=> S-Adenosyl-L-homocysteine + Ubiquinol (R12657, EC 2.1.1.64). Catalysed by 2-polyprenyl-6-hydroxyphenyl methylase / 3-demethylubiquinone-9 3-methyltransferase: ubiG.

Reaction sequence 5 (genes listed for only part of it)
1) GTP => Formamidopyrimidine nucleoside triphosphate. GTP + H2O <=> Formamidopyrimidine nucleoside triphosphate (R00428, EC 3.5.4.16). Catalysed by GTP cyclohydrolase IA: folE (PAJ_1838).
2) Formamidopyrimidine nucleoside triphosphate => 2,5-Diaminopyrimidine nucleoside triphosphate. Formamidopyrimidine nucleoside triphosphate + H2O <=> 2,5-Diaminopyrimidine nucleoside triphosphate + Formate (R05046, EC 3.5.4.16). Catalysed by GTP cyclohydrolase IA: folE.
3) 2,5-Diaminopyrimidine nucleoside triphosphate <=> 2,5-Diamino-6-(5'-triphosphoryl-3',4'-trihydroxy-2'-oxopentyl)-amino-4-oxopyrimidine (R05048, EC 3.5.4.16). Catalysed by GTP cyclohydrolase IA: folE.
4) 2,5-Diamino-6-(5'-triphosphoryl-3',4'-trihydroxy-2'-oxopentyl)-amino-4-oxopyrimidine => 7,8-Dihydroneopterin 3'-triphosphate. 7,8-Dihydroneopterin 3'-triphosphate + H2O <=> 2,5-Diamino-6-(5'-triphosphoryl-3',4'-trihydroxy-2'-oxopentyl)-amino-4-oxopyrimidine (R04639, EC 3.5.4.16). Catalysed by GTP cyclohydrolase IA: folE.
5) 7,8-Dihydroneopterin 3'-triphosphate => Dihydroneopterin phosphate. 7,8-Dihydroneopterin 3'-triphosphate + H2O <=> Dihydroneopterin phosphate + Diphosphate (R04638, EC 3.6.1.67). Catalysed by dihydroneopterin triphosphate diphosphatase: nudB (PAJ_1519).
6) Dihydroneopterin phosphate => 7,8-Dihydroneopterin. Reaction R04621. No gene is listed for this step.
  Alternative to steps 5-6: 7,8-Dihydroneopterin 3'-triphosphate => 7,8-Dihydroneopterin. 7,8-Dihydroneopterin 3'-triphosphate + 3 H2O <=> 7,8-Dihydroneopterin + 3 Orthophosphate (R04620, EC 3.1.3.1). Catalysed by alkaline phosphatase: phoA (PAJ_1235).
7) 7,8-Dihydroneopterin => 6-(Hydroxymethyl)-7,8-dihydropterin. 7,8-Dihydroneopterin <=> Glycolaldehyde + 6-(Hydroxymethyl)-7,8-dihydropterin (R03504, EC 4.1.2.25). Catalysed by 7,8-dihydroneopterin aldolase/epimerase/oxygenase: folB (PAJ_2630).
8) 6-(Hydroxymethyl)-7,8-dihydropterin => 6-Hydroxymethyl-7,8-dihydropterin diphosphate. ATP + 6-(Hydroxymethyl)-7,8-dihydropterin <=> AMP + 6-Hydroxymethyl-7,8-dihydropterin diphosphate (R03503, EC 2.7.6.3). Catalysed by 2-amino-4-hydroxy-6-hydroxymethyldihydropteridine diphosphokinase: folK (PAJ_0115).
9) From the product of step 7: 6-(Hydroxymethyl)-7,8-dihydropterin => Dihydropteroate. 6-(Hydroxymethyl)-7,8-dihydropterin + 4-Aminobenzoate <=> Dihydropteroate + H2O (R03066, EC 2.5.1.15). Catalysed by dihydropteroate synthase: folP (PAJ_3599).
10) From the product of step 8: 6-Hydroxymethyl-7,8-dihydropterin diphosphate => Dihydropteroate. 6-Hydroxymethyl-7,8-dihydropterin diphosphate + 4-Aminobenzoate <=> Diphosphate + Dihydropteroate (R03067, EC 2.5.1.15). Catalysed by dihydropteroate synthase: folP.
11) Dihydropteroate => Dihydrofolate. ATP + Dihydropteroate + L-Glutamate <=> ADP + Orthophosphate + Dihydrofolate (R02237, EC 6.3.2.12, 6.3.2.17). Catalysed by dihydrofolate synthase / folylpolyglutamate synthase: folC (PAJ_1956).
12) Dihydrofolate <=> Tetrahydrofolate. Tetrahydrofolate + NAD+ <=> Dihydrofolate + NADH + H+ (R00936, EC 1.5.1.3). Catalysed by dihydrofolate reductase: folA (PAJ_0026). Alternatively: Tetrahydrofolate + NADP+ <=> Dihydrofolate + NADPH + H+ (R00939, EC 1.5.1.3). Catalysed by dihydrofolate reductase: folA.

Reaction sequence 6
1) L-Glutamyl-tRNA(Glu) => (S)-4-Amino-5-oxopentanoate. Reaction R04109 (hemA), as in step 2 of reaction sequence 1.
2) (S)-4-Amino-5-oxopentanoate => 5-Aminolevulinate. Reaction R02272 (hemL), as in step 3 of reaction sequence 1.
3) 5-Aminolevulinate => Porphobilinogen. Reaction R00036 (hemB), as in step 4 of reaction sequence 1.
4) Porphobilinogen => Hydroxymethylbilane. Reaction R00084 (hemC), as in step 5 of reaction sequence 1.
5) Hydroxymethylbilane => Uroporphyrinogen III. Reaction R03165 (hemD), as in step 6 of reaction sequence 1.
6) Uroporphyrinogen III => Precorrin 2. 2 S-Adenosyl-L-methionine + Uroporphyrinogen III <=> 2 S-Adenosyl-L-homocysteine + Precorrin 2 (R03194, EC 2.1.1.107). Catalysed by uroporphyrin-III C-methyltransferase / precorrin-2 dehydrogenase / sirohydrochlorin ferrochelatase: cysG (PAJ_2329); uroporphyrin-III C-methyltransferase: cysG (PAJ_1014); uroporphyrin-III C-methyltransferase: hemX (PAJ_3320).
7) Precorrin 2 => Sirohydrochlorin. Precorrin 2 + NAD+ <=> Sirohydrochlorin + NADH + H+ (R03947, EC 1.3.1.76). Catalysed by uroporphyrin-III C-methyltransferase / precorrin-2 dehydrogenase / sirohydrochlorin ferrochelatase: cysG.
8) Sirohydrochlorin => Siroheme. Siroheme + 2 H+ <=> Fe2+ + Sirohydrochlorin (R02864, EC 4.99.1.4). Catalysed by uroporphyrin-III C-methyltransferase / precorrin-2 dehydrogenase / sirohydrochlorin ferrochelatase: cysG.

Reaction sequence 7
1) Chorismate <=> 4-Hydroxybenzoate. Reaction R01302 (ubiC), as in step 1 of reaction sequence 4.
2) 4-Hydroxybenzoate + all-trans-Polyprenyl diphosphate => 4-Hydroxy-3-polyprenylbenzoate. Reaction R05000 (ubiA), as in step 2 of reaction sequence 4.
3) 4-Hydroxy-3-polyprenylbenzoate => 2-Polyprenylphenol. Reaction R04985 (ubiD, pad1, ubiX), as in step 3 of reaction sequence 4.
4) 2-Polyprenylphenol => 2-Polyprenyl-6-hydroxyphenol. 2-Polyprenylphenol + Prephenate + Acceptor <=> 2-Polyprenyl-6-hydroxyphenol + Phenylpyruvate + CO2 + Reduced acceptor (R13439, EC 1.97.1.15). Catalysed by 2-(all-trans-polyprenyl)phenol 6-hydroxylase (prephenate) UbiU: yhbU (PAJ_3614); 2-(all-trans-polyprenyl)phenol 6-hydroxylase (prephenate) UbiV: yhbV (PAJ_3613).
5) 2-Polyprenyl-6-hydroxyphenol => 2-Polyprenyl-6-methoxyphenol. Reaction R08769 (ubiG), as in step 5 of reaction sequence 4.
6) 2-Polyprenyl-6-methoxyphenol => 2-Methoxy-6-all-trans-polyprenyl-1,4-benzoquinol. 2-Polyprenyl-6-methoxyphenol + Prephenate + Acceptor <=> 2-Methoxy-6-all-trans-polyprenyl-1,4-benzoquinol + Phenylpyruvate + CO2 + Reduced acceptor (R13440, EC 1.97.1.15). Catalysed by 2-(all-trans-polyprenyl)phenol 6-hydroxylase (prephenate) UbiU: yhbU; 2-(all-trans-polyprenyl)phenol 6-hydroxylase (prephenate) UbiV: yhbV.
7) 2-Methoxy-6-all-trans-polyprenyl-1,4-benzoquinol => 5-Methoxy-2-methyl-3-(all-trans-polyprenyl)benzene-1,4-diol. Reaction R09737 (ubiE), as in step 7 of reaction sequence 4.
8) 5-Methoxy-2-methyl-3-(all-trans-polyprenyl)benzene-1,4-diol => 3-Demethylubiquinol. 5-Methoxy-2-methyl-3-(all-trans-polyprenyl)benzene-1,4-diol + Prephenate + Acceptor <=> 3-Demethylubiquinol + Phenylpyruvate + CO2 + Reduced acceptor (R13441, EC 1.97.1.15). Catalysed by 2-(all-trans-polyprenyl)phenol 6-hydroxylase (prephenate) UbiU: yhbU; 2-(all-trans-polyprenyl)phenol 6-hydroxylase (prephenate) UbiV: yhbV.
9) 3-Demethylubiquinol => Ubiquinol. Reaction R12657 (ubiG), as in step 9 of reaction sequence 4.

Reaction sequence 8
1) D-Erythrose 4-phosphate <=> 4-Phospho-D-erythronate. D-Erythrose 4-phosphate + NAD+ + H2O <=> 4-Phospho-D-erythronate + NADH + H+ (R01825, EC 1.2.1.72). Catalysed by D-erythrose 4-phosphate dehydrogenase: epd (PAJ_2432).
2) 4-Phospho-D-erythronate <=> 2-Oxo-3-hydroxy-4-phosphobutanoate. 4-Phospho-D-erythronate + NAD+ <=> 2-Oxo-3-hydroxy-4-phosphobutanoate + NADH + H+ (R04210, EC 1.1.1.290). Catalysed by erythronate-4-phosphate dehydrogenase: pdxB (PAJ_1961).
3) 2-Oxo-3-hydroxy-4-phosphobutanoate <=> O-Phospho-4-hydroxy-L-threonine. O-Phospho-4-hydroxy-L-threonine + 2-Oxoglutarate <=> 2-Oxo-3-hydroxy-4-phosphobutanoate + L-Glutamate (R05085, EC 2.6.1.52). Catalysed by phosphoserine aminotransferase: serC (PAJ_0673).
4) O-Phospho-4-hydroxy-L-threonine => 2-Amino-3-oxo-4-phosphonooxybutyrate. O-Phospho-4-hydroxy-L-threonine + NAD+ <=> 2-Amino-3-oxo-4-phosphonooxybutyrate + NADH + H+ (R05681, EC 1.1.1.262). Catalysed by 4-hydroxythreonine-4-phosphate dehydrogenase: pdxA (PAJ_0030).
5) 2-Amino-3-oxo-4-phosphonooxybutyrate => 3-Amino-2-oxopropyl phosphate. 2-Amino-3-oxo-4-phosphonooxybutyrate <=> 3-Amino-2-oxopropyl phosphate + CO2 (R07406, EC 1.1.1.262). Catalysed by 4-hydroxythreonine-4-phosphate dehydrogenase: pdxA.
6) 3-Amino-2-oxopropyl phosphate => Pyridoxine phosphate. 3-Amino-2-oxopropyl phosphate + 1-Deoxy-D-xylulose 5-phosphate <=> Pyridoxine phosphate + Orthophosphate + 2 H2O (R05838, EC 2.6.99.2). Catalysed by pyridoxine 5-phosphate synthase: pdxJ (PAJ_2180).
7) Pyridoxine phosphate => Pyridoxal phosphate. Pyridoxine phosphate + Oxygen <=> Hydrogen peroxide + Pyridoxal phosphate (R00278, EC 1.4.3.5). Catalysed by pyridoxamine 5'-phosphate oxidase: pdxH (PAJ_1114).

Reaction sequence 9
1) L-Glutamine => Carbamoyl phosphate. 2 ATP + L-Glutamine + HCO3- + H2O <=> 2 ADP + Orthophosphate + L-Glutamate + Carbamoyl phosphate (R00575, EC 6.3.5.5). Catalysed by carbamoyl-phosphate synthase large subunit: carB (PAJ_0021); carbamoyl-phosphate synthase small subunit: carA (PAJ_0020).
2) Carbamoyl phosphate => N-Carbamoyl-L-aspartate. Carbamoyl phosphate + L-Aspartate <=> Orthophosphate + N-Carbamoyl-L-aspartate (R01397, EC 2.1.3.2). Catalysed by aspartate carbamoyltransferase catalytic subunit: pyrB (PAJ_3636); aspartate carbamoyltransferase regulatory subunit: pyrI (PAJ_3635).
3) N-Carbamoyl-L-aspartate => (S)-Dihydroorotate. (S)-Dihydroorotate + H2O <=> N-Carbamoyl-L-aspartate (R01993, EC 3.5.2.3). Catalysed by dihydroorotase: pyrC (PAJ_0799), PAJ_2236, PAJ_2716.
4) (S)-Dihydroorotate => Orotate. (S)-Dihydroorotate + Quinone <=> Orotate + Hydroquinone (R01868, EC 1.3.5.2). Catalysed by dihydroorotate dehydrogenase: pyrD (PAJ_0704).
5) Orotate + 5-Phospho-alpha-D-ribose 1-diphosphate => Orotidine 5'-phosphate. Orotidine 5'-phosphate + Diphosphate <=> Orotate + 5-Phospho-alpha-D-ribose 1-diphosphate (R01870, EC 2.4.2.10). Catalysed by orotate phosphoribosyltransferase: pyrE (PAJ_3126).
6) Orotidine 5'-phosphate => UMP. Orotidine 5'-phosphate <=> UMP + CO2 (R00965, EC 4.1.1.23). Catalysed by orotidine-5'-phosphate decarboxylase: pyrF (PAJ_1372).

Reaction sequence 10
1) UMP <=> UDP. ATP + UMP <=> ADP + UDP (R00158, EC 2.7.4.22). Catalysed by uridylate kinase: pyrH (PAJ_0141).
2) UDP <=> UTP. ATP + UDP <=> ADP + UTP (R00156, EC 2.7.4.6). Catalysed by nucleoside-diphosphate kinase: ndk (PAJ_2149).
3) UTP => CTP. ATP + UTP + Ammonia <=> ADP + Orthophosphate + CTP (R00571, EC 6.3.4.2). Catalysed by CTP synthase: pyrG (PAJ_2350). Alternatively: ATP + UTP + L-Glutamine + H2O <=> ADP + Orthophosphate + CTP + L-Glutamate (R00573, EC 6.3.4.2). Catalysed by CTP synthase: pyrG.
4) CTP <=> CDP. ATP + CDP <=> ADP + CTP (R00570, EC 2.7.4.6). Catalysed by nucleoside-diphosphate kinase: ndk.

Reaction sequence 11
1) L-Aspartate => Iminoaspartate. L-Aspartate + Oxygen <=> Iminoaspartate + Hydrogen peroxide (R00481, EC 1.4.3.16). Catalysed by L-aspartate oxidase: nadB (PAJ_2191).

Name of this pathway: Biosynthesis of cofactors - Pantoea ananatis AJ13355
KEGG pathway paj01240
Class: Pathway map
